One subsystem of Arnold2014_WT_cold_Loopless (HAHerrmann/FluxSamplingCol0Fum2), a genome-scale metabolic model of Arabidopsis thaliana: 124 reactions.

1. SO4 diffusion
   Sulfate [cytosol] -> Sulfate [chloroplast] Closed in the default model.

2. NO2 transporter
   Nitrite [cytosol] -> Nitrite [chloroplast]

3. Nucleotide transporter
   Orthophosphate [chloroplast] + ATP [cytosol] + ADP [chloroplast] -> ADP [cytosol] + Orthophosphate [cytosol] + ATP [chloroplast]

4. ADP/ATP carrier
   ADP [cytosol] + Orthophosphate [cytosol] + ATP [mitochondrion] -> ADP [mitochondrion] + ATP [cytosol] + Orthophosphate [mitochondrion]

5. Brittle1 protein transporter
   Adenosine 5-phosphate [chloroplast] -> Adenosine 5-phosphate [cytosol] Closed in the default model.

6. NAD transporter
   NAD+ [cytosol] + Adenosine 5-phosphate [chloroplast] <-> NAD+ [chloroplast] + Adenosine 5-phosphate [cytosol]

7. Brittle1 protein transporter
   ADP [chloroplast] -> ADP [cytosol] Closed in the default model.

8. Brittle1 protein transporter
   ATP [chloroplast] -> ATP [cytosol] Closed in the default model.

9. NAD transporter
   NAD+ [cytosol] + ADP [chloroplast] <-> ADP [cytosol] + NAD+ [chloroplast]

10. TP/Pi translocator
   Orthophosphate [cytosol] + 3-Phosphoglycerate [chloroplast] -> 3-Phosphoglycerate [cytosol] + Orthophosphate [chloroplast]

11. TP/Pi translocator
   Glyceraldehyde 3-phosphate [chloroplast] + Orthophosphate [cytosol] -> Orthophosphate [chloroplast] + Glyceraldehyde 3-phosphate [cytosol]

12. TP/Pi translocator
   Dihydroxyacetone phosphate [chloroplast] + Orthophosphate [cytosol] -> Orthophosphate [chloroplast] + Dihydroxyacetone phosphate [cytosol] Closed in the default model.

13. PEP/Pi translocator
   Phosphoenolpyruvate [cytosol] + Orthophosphate [chloroplast] -> Orthophosphate [cytosol] + Phosphoenolpyruvate [chloroplast] Closed in the default model.

14. GCA/GCEA shuffle
   Glycolate [chloroplast] -> Glycolate [cytosol] Closed in the default model.

15. GCA diffusion
   Glycolate [cytosol] -> Glycolate [peroxisome] Closed in the default model.

16. GCA/GCEA shuffle
   Glycerate [cytosol] -> Glycerate [chloroplast] Closed in the default model.

17. G6P exporter
   Glucose 6-phosphate [cytosol] + Orthophosphate [chloroplast] -> Glucose 6-phosphate [chloroplast] + Orthophosphate [cytosol] Closed in the default model.

18. Glc transporter
   Glucose [chloroplast] -> Glucose [cytosol] Closed in the default model.

19. Mas exporter
   Maltose [chloroplast] -> Maltose [cytosol] Closed in the default model.

20. Polyol transporter 5
   Ribose [cytosol] -> Ribose [chloroplast]

21. Dicarboxylate carrier
   Succinate [cytosol] + Orthophosphate [mitochondrion] -> Succinate [mitochondrion] + Orthophosphate [cytosol] Closed in the default model.

22. Di-/ri-carboxylate carrier
   alpha-Ketoglutarate, 2-Oxoglutarate [cytosol] + Citrate [mitochondrion] -> alpha-Ketoglutarate, 2-Oxoglutarate [mitochondrion] + Citrate [cytosol] Closed in the default model.

23. Di-/ri-carboxylate carrier
   Malate [cytosol] + Citrate [mitochondrion] <-> Malate [mitochondrion] + Citrate [cytosol]

24. Di-/ri-carboxylate carrier
   Oxaloacetate [cytosol] + Citrate [mitochondrion] <-> Oxaloacetate [mitochondrion] + Citrate [cytosol]

25. Di-/ri-carboxylate carrier
   Oxaloacetate [cytosol] + Isocitrate [mitochondrion] <-> Oxaloacetate [mitochondrion] + Isocitrate [cytosol]

26. Di-/ri-carboxylate carrier
   Oxaloacetate [cytosol] + cis-Aconitate [mitochondrion] <-> Oxaloacetate [mitochondrion] + cis-Aconitate [cytosol]

27. Di-/ri-carboxylate carrier
   alpha-Ketoglutarate, 2-Oxoglutarate [cytosol] + Isocitrate [mitochondrion] -> alpha-Ketoglutarate, 2-Oxoglutarate [mitochondrion] + Isocitrate [cytosol] Closed in the default model.

28. Di-/ri-carboxylate carrier
   alpha-Ketoglutarate, 2-Oxoglutarate [cytosol] + cis-Aconitate [mitochondrion] -> alpha-Ketoglutarate, 2-Oxoglutarate [mitochondrion] + cis-Aconitate [cytosol] Closed in the default model.

29. Di-/ri-carboxylate carrier
   Succinate [cytosol] + Citrate [mitochondrion] -> Citrate [cytosol] + Succinate [mitochondrion] Closed in the default model.

30. Di-/ri-carboxylate carrier
   Succinate [cytosol] + Isocitrate [mitochondrion] -> Isocitrate [cytosol] + Succinate [mitochondrion] Closed in the default model.

31. Di-/ri-carboxylate carrier
   cis-Aconitate [mitochondrion] + Succinate [cytosol] -> Succinate [mitochondrion] + cis-Aconitate [cytosol] Closed in the default model.

32. SCA/Fum carrier
   Succinate [cytosol] + Fumarate [mitochondrion] -> Fumarate [cytosol] + Succinate [mitochondrion]

33. B0,+-type amino acid transporter 1
   GABA, 4-Aminobutyrate [cytosol] -> GABA, 4-Aminobutyrate [mitochondrion] Closed in the default model.

34. Pro uniporter
   Proline [cytosol] -> Proline [mitochondrion]

35. P5C exporter
   1-Pyrroline-5-carboxylate [chloroplast] -> 1-Pyrroline-5-carboxylate [cytosol] Closed in the default model.

36. P5C exporter
   1-Pyrroline-5-carboxylate [mitochondrion] -> 1-Pyrroline-5-carboxylate [cytosol]

37. Fum exporter
   Fumarate [chloroplast] -> Fumarate [cytosol]

38. H-Cys exporter
   Homocysteine [chloroplast] -> Homocysteine [cytosol] Closed in the default model.

39. orO exporter
   Orotate [mitochondrion] -> Orotate [cytosol]

40. DHO shuffle
   Dihydroorotate [chloroplast] -> Dihydroorotate [cytosol]

41. DHO shuffle
   Dihydroorotate [cytosol] -> Dihydroorotate [mitochondrion]

42. O2 diffusion
   O2, oxygen [cytosol] <-> O2, oxygen [chloroplast]

43. O2 diffusion
   O2, oxygen [cytosol] <-> O2, oxygen [mitochondrion]

44. O2 diffusion
   O2, oxygen [cytosol] -> O2, oxygen [peroxisome] Closed in the default model.

45. CO2 diffusion
   CO2, carbon dioxide [cytosol] <-> CO2, carbon dioxide [chloroplast]

46. CO2 diffusion
   CO2, carbon dioxide [cytosol] -> CO2, carbon dioxide [mitochondrion] Closed in the default model.

47. H2O diffusion
   H2O, water [cytosol] <-> H2O, water [chloroplast]

48. H2O diffusion
   H2O, water [cytosol] <-> H2O, water [mitochondrion]

49. H2O diffusion
   H2O, water [cytosol] -> H2O, water [peroxisome] Closed in the default model.

50. Proton diffusion
   H+, proton [cytosol] -> H+, proton [peroxisome] Closed in the default model.

51. NH4 diffusion
   Ammonia [cytosol] <-> Ammonia [chloroplast]

52. NH4 diffusion
   Ammonia [cytosol] -> Ammonia [mitochondrion] Closed in the default model.

53. H2S diffusion
   Hydrogen sulfide [cytosol] -> Hydrogen sulfide [chloroplast] Closed in the default model.

54. H2S diffusion
   Hydrogen sulfide [cytosol] -> Hydrogen sulfide [mitochondrion] Closed in the default model.

55. AC diffusion
   Acetate [cytosol] -> Acetate [chloroplast] Closed in the default model.

56. AC diffusion
   Acetate [cytosol] -> Acetate [mitochondrion] Closed in the default model.

57. Pyr diffusion
   Pyruvate [cytosol] <-> Pyruvate [chloroplast]

58. Pyr diffusion
   Pyruvate [cytosol] -> Pyruvate [mitochondrion] Closed in the default model.

59. Pyr diffusion
   Pyruvate [cytosol] <-> Pyruvate [peroxisome]

60. GCEA diffusion
   Glycerate [cytosol] -> Glycerate [peroxisome] Closed in the default model.

61. OAA diffusion
   Oxaloacetate [cytosol] <-> Oxaloacetate [peroxisome]

62. KG diffusion
   alpha-Ketoglutarate, 2-Oxoglutarate [cytosol] -> alpha-Ketoglutarate, 2-Oxoglutarate [peroxisome] Closed in the default model.

63. Asn diffusion
   Asparagine [cytosol] -> Asparagine [peroxisome] + H+, proton [peroxisome] Closed in the default model.

64. Asp diffusion
   Aspartate [cytosol] -> Aspartate [peroxisome] Closed in the default model.

65. Cys diffusion
   Cysteine [cytosol] -> Cysteine [peroxisome] Closed in the default model.

66. Gln diffusion
   Glutamine [cytosol] -> Glutamine [peroxisome] + H+, proton [peroxisome] Closed in the default model.

67. Gly diffusion
   Glycine [cytosol] -> Glycine [peroxisome] Closed in the default model.

68. Met diffusion
   Methionine [cytosol] -> Methionine [peroxisome] Closed in the default model.

69. Pro diffusion
   Proline [cytosol] -> Proline [peroxisome] Closed in the default model.

70. Ala exporter
   Alanine [chloroplast] -> Alanine [cytosol]

71. B0,+-type amino acid transporter 1
   Alanine [cytosol] -> Alanine [mitochondrion] Closed in the default model.

72. Ala diffusion
   Alanine [cytosol] <-> Alanine [peroxisome]

73. Arg exporter
   Arginine [chloroplast] -> Arginine [cytosol] Closed in the default model.

74. B0,+-type amino acid transporter 1
   Arginine [cytosol] -> Arginine [mitochondrion] Closed in the default model.

75. Basic amino acid carriers
   Arginine [cytosol] + Histidine [mitochondrion] -> Arginine [mitochondrion] + Histidine [cytosol] Closed in the default model.

76. His diffusion
   Histidine [cytosol] -> Histidine [peroxisome] Closed in the default model.

77. His importer
   Histidine [cytosol] -> Histidine [mitochondrion] Closed in the default model.

78. Basic amino acid carriers
   Lysine [mitochondrion] + Arginine [cytosol] -> Arginine [mitochondrion] + Lysine [cytosol] Closed in the default model.

79. B0,+-type amino acid transporter 1
   Lysine [cytosol] -> Lysine [mitochondrion] Closed in the default model.

80. Lys diffusion
   Lysine [cytosol] -> Lysine [peroxisome] Closed in the default model.

81. Arg diffusion
   Arginine [cytosol] -> Arginine [peroxisome] Closed in the default model.

82. Asn importer
   Asparagine [cytosol] -> Asparagine [chloroplast] + H+, proton [chloroplast] Closed in the default model.

83. PRPP exporter
   H+, proton [chloroplast] + 5-Phosphoribosyl 1-pyrophosphate [chloroplast] -> 5-Phosphoribosyl 1-pyrophosphate [cytosol] Closed in the default model.

84. Asn importer
   Asparagine [cytosol] -> Asparagine [mitochondrion] Closed in the default model.

85. His exporter
   Histidine [chloroplast] -> Histidine [cytosol] Closed in the default model.

86. Ile exporter
   Isoleucine [chloroplast] -> Isoleucine [cytosol] Closed in the default model.

87. Ile diffusion
   Isoleucine [cytosol] -> Isoleucine [peroxisome] Closed in the default model.

88. Ile importer
   Isoleucine [cytosol] -> Isoleucine [mitochondrion] Closed in the default model.

89. Leu exporter
   Leucine [chloroplast] -> Leucine [cytosol] Closed in the default model.

90. Leu diffusion
   Leucine [cytosol] -> Leucine [peroxisome] Closed in the default model.

91. Leu importer
   Leucine [cytosol] -> Leucine [mitochondrion] Closed in the default model.

92. Lys exporter
   Lysine [chloroplast] -> Lysine [cytosol] Closed in the default model.

93. Met importer
   Methionine [cytosol] -> Methionine [chloroplast] Closed in the default model.

94. Met importer
   Methionine [cytosol] -> Methionine [mitochondrion] Closed in the default model.

95. Phe exporter
   Phenylalanine [chloroplast] -> Phenylalanine [cytosol] Closed in the default model.

96. Phe diffusion
   Phenylalanine [cytosol] -> Phenylalanine [peroxisome] Closed in the default model.

97. Phe importer
   Phenylalanine [cytosol] -> Phenylalanine [mitochondrion] Closed in the default model.

98. Pro importer
   Proline [cytosol] -> Proline [chloroplast] Closed in the default model.

99. Ser exporter
   Serine [chloroplast] -> Serine [cytosol] Closed in the default model.

100. Ser diffusion
   Serine [cytosol] -> Serine [peroxisome] Closed in the default model.

101. Ser importer
   Serine [cytosol] -> Serine [mitochondrion] Closed in the default model.

102. Gly/Ser shuffle
   Serine [mitochondrion] + Glycine [cytosol] -> Glycine [mitochondrion] + Serine [cytosol] Closed in the default model.

103. Thr exporter
   Threonine [chloroplast] -> Threonine [cytosol] Closed in the default model.

104. Thr diffusion
   Threonine [cytosol] -> Threonine [peroxisome] Closed in the default model.

105. Thr importer
   Threonine [cytosol] -> Threonine [mitochondrion] Closed in the default model.

106. Trp exporter
   Tryptophan [chloroplast] -> Tryptophan [cytosol] Closed in the default model.

107. Trp diffusion
   Tryptophan [cytosol] -> Tryptophan [peroxisome] Closed in the default model.

108. Trp importer
   Tryptophan [cytosol] -> Tryptophan [mitochondrion] Closed in the default model.

109. Tyr exporter
   Tyrosine [chloroplast] -> Tyrosine [cytosol] Closed in the default model.

110. Tyr diffusion
   Tyrosine [cytosol] -> Tyrosine [peroxisome] Closed in the default model.

111. Tyr importer
   Tyrosine [cytosol] -> Tyrosine [mitochondrion] Closed in the default model.

112. Val exporter
   Valine [chloroplast] -> Valine [cytosol] Closed in the default model.

113. Val diffusion
   Valine [cytosol] -> Valine [peroxisome] Closed in the default model.

114. Val importer
   Valine [cytosol] -> Valine [mitochondrion] Closed in the default model.

115. Dicarboxylate carrier
   Malate [cytosol] + Orthophosphate [mitochondrion] -> Orthophosphate [cytosol] + Malate [mitochondrion] Closed in the default model.

116. Dicarboxylate transporter
   alpha-Ketoglutarate, 2-Oxoglutarate [cytosol] + Malate [chloroplast] -> alpha-Ketoglutarate, 2-Oxoglutarate [chloroplast] + Malate [cytosol] Closed in the default model.

117. Dicarboxylate transporter
   Malate [cytosol] + Glutamate [chloroplast] -> Glutamate [cytosol] + Malate [chloroplast] Closed in the default model.

118. B0,+-type amino acid transporter 1
   Glutamate [cytosol] -> Glutamate [mitochondrion] Closed in the default model.

119. Pro/Glu antiporter
   Proline [cytosol] + Glutamate [mitochondrion] -> Glutamate [cytosol] + Proline [mitochondrion] Closed in the default model.

120. Glu diffusion
   Glutamate [cytosol] -> Glutamate [peroxisome] Closed in the default model.

121. Glu importer
   Glutamate [cytosol] -> Glutamate [chloroplast]

122. Di-/ri-carboxylate carrier
   Malate [cytosol] + Isocitrate [mitochondrion] -> Malate [mitochondrion] + Isocitrate [cytosol] Closed in the default model.

123. Di-/ri-carboxylate carrier
   Malate [cytosol] + cis-Aconitate [mitochondrion] -> Malate [mitochondrion] + cis-Aconitate [cytosol] Closed in the default model.

124. Mal diffusion
   Malate [cytosol] -> Malate [peroxisome] Closed in the default model.

Subsystem: transport